One subsystem of Bacillus timonensis JC401 (AlGepe/BioDataAnalysis), a genome-scale metabolic model of Peptoniphilus timonensis JC401: 19 reactions and 20 genes.

1. acetyl-CoA C-acyltransferase (butanoyl-CoA) (r), EC 2.3.1.16
   Acetyl-CoA + Butanoyl-CoA <-> CoA + 3-Oxohexanoyl-CoA  (cytosol)
   Genes: g.23344.CDS.2077 or g.23344.CDS.2073 or g.23344.CDS.1062 or g.23344.CDS.3889 or g.23344.CDS.2965 or g.23344.CDS.2407 or g.23344.CDS.4074 or g.23344.CDS.1599 or g.23344.CDS.1062 or g.23344.CDS.2073 or g.23344.CDS.2965 or g.23344.CDS.2407 or g.23344.CDS.3889 or g.23344.CDS.1599 or g.23344.CDS.4074

2. acetyl-CoA C-acyltransferase (hexanoyl-CoA) (r), EC 2.3.1.16
   Acetyl-CoA + Hexanoyl-CoA (n-C6:0CoA) <-> CoA + 3-Oxooctanoyl-CoA  (cytosol)
   Genes: g.23344.CDS.2077 or g.23344.CDS.1062 or g.23344.CDS.2073 or g.23344.CDS.1599 or g.23344.CDS.4074 or g.23344.CDS.2965 or g.23344.CDS.2407 or g.23344.CDS.3889

3. acetyl-CoA C-acyltransferase (octanoyl-CoA) (r), EC 2.3.1.16
   Acetyl-CoA + Octanoyl-CoA (n-C8:0CoA) <-> CoA + 3-Oxodecanoyl-CoA  (cytosol)
   Genes: g.23344.CDS.2077 or g.23344.CDS.1062 or g.23344.CDS.2073 or g.23344.CDS.2407 or g.23344.CDS.2965 or g.23344.CDS.3889 or g.23344.CDS.1599 or g.23344.CDS.4074

4. acetyl-CoA C-acyltransferase (decanoyl-CoA) (r), EC 2.3.1.16
   Acetyl-CoA + Decanoyl-CoA (n-C10:0CoA) <-> CoA + 3-Oxododecanoyl-CoA  (cytosol)
   Genes: g.23344.CDS.2077 or g.23344.CDS.3889 or g.23344.CDS.2965 or g.23344.CDS.2407 or g.23344.CDS.4074 or g.23344.CDS.1599 or g.23344.CDS.2073 or g.23344.CDS.1062

5. acetyl-CoA C-acyltransferase (dodecanoyl-CoA) (r), EC 2.3.1.16
   Acetyl-CoA + Dodecanoyl-CoA (n-C12:0CoA) <-> CoA + 3-Oxotetradecanoyl-CoA  (cytosol)
   Genes: g.23344.CDS.2077 or g.23344.CDS.2407 or g.23344.CDS.2965 or g.23344.CDS.3889 or g.23344.CDS.1599 or g.23344.CDS.4074 or g.23344.CDS.1062 or g.23344.CDS.2073

6. Acetyl-CoA ACP transacylase, EC 2.3.1.38
   acyl carrier protein + Acetyl-CoA <-> CoA + Acetyl-ACP  (cytosol)
   Genes: g.23344.CDS.1146 and (g.23344.CDS.1021 or g.23344.CDS.2083 or g.23344.CDS.1019)

7. fatty-acid--CoA ligase (tetradecanoate), EC 6.2.1.3
   CoA + ATP + tetradecanoate (n-C14:0) <-> AMP + Diphosphate + Tetradecanoyl-CoA (n-C14:0CoA)  (cytosol)
   Genes: g.23344.CDS.858 or g.23344.CDS.1835 or g.23344.CDS.1483 or g.23344.CDS.1946 or g.23344.CDS.1970 or g.23344.CDS.2292 or g.23344.CDS.3117

8. acetyl-CoA C-acyltransferase (tetradecanoyl-CoA) (r), EC 2.3.1.16
   Acetyl-CoA + Tetradecanoyl-CoA (n-C14:0CoA) <-> CoA + 3-oxopalmitoyl-CoA(4-)  (cytosol)
   Genes: g.23344.CDS.2077 or g.23344.CDS.1062 or g.23344.CDS.2073 or g.23344.CDS.2407 or g.23344.CDS.2965 or g.23344.CDS.3889 or g.23344.CDS.1599 or g.23344.CDS.4074

9. fatty-acid--CoA ligase (hexadecanoate), EC 6.2.1.3
   CoA + ATP + Hexadecanoate (n-C16:0) <-> AMP + Diphosphate + Palmitoyl-CoA (n-C16:0CoA)  (cytosol)
   Genes: g.23344.CDS.1835 or g.23344.CDS.1483 or g.23344.CDS.858 or g.23344.CDS.1946 or g.23344.CDS.3117 or g.23344.CDS.2292 or g.23344.CDS.1970

10. fatty-acid--CoA ligase (hexadecenoate), EC 3.1.2.14
   CoA + ATP + Hexadecenoate (n-C16:1) <-> AMP + Diphosphate + Hexadecenoyl-CoA (n-C16:1CoA)  (cytosol)
   Genes: g.23344.CDS.1970 or g.23344.CDS.2292 or g.23344.CDS.3117 or g.23344.CDS.1946 or g.23344.CDS.858 or g.23344.CDS.1835 or g.23344.CDS.1483

11. fatty-acid--CoA ligase (octadecanoate), EC 6.2.1.3
   CoA + ATP + octadecanoate (n-C18:0) <-> AMP + Diphosphate + Stearoyl-CoA (n-C18:0CoA)  (cytosol)
   Genes: g.23344.CDS.1946 or g.23344.CDS.1835 or g.23344.CDS.1483 or g.23344.CDS.858 or g.23344.CDS.3117 or g.23344.CDS.1970 or g.23344.CDS.2292

12. fatty-acid--CoA ligase (octadecenoate), EC 6.2.1.3
   CoA + ATP + octadecenoate (n-C18:1) <-> AMP + Diphosphate + Octadecenoyl-CoA (n-C18:1CoA)  (cytosol)
   Genes: g.23344.CDS.1946 or g.23344.CDS.858 or g.23344.CDS.1483 or g.23344.CDS.1835 or g.23344.CDS.1970 or g.23344.CDS.2292 or g.23344.CDS.3117

13. fatty-acid--CoA ligase (ANTEISO15), EC 6.2.1.3
   CoA + ATP + Fatty acid (Anteiso-C15:0) <-> AMP + Diphosphate + fa4coa,Anteiso-C15:0 CoA Anteisopentadecanoyl-CoA  (cytosol)
   Genes: g.23344.CDS.2292 or g.23344.CDS.1970 or g.23344.CDS.3117 or g.23344.CDS.1946 or g.23344.CDS.858 or g.23344.CDS.1835 or g.23344.CDS.1483

14. fatty-acid--CoA ligase (ANTEISO17), EC 6.2.1.3
   CoA + ATP + Fatty acid (Anteiso-C17:0) <-> AMP + Diphosphate + fa12coa,Anteiso-C17:0 CoA Anteisoheptadecanoyl-CoA  (cytosol)
   Genes: g.23344.CDS.1970 or g.23344.CDS.2292 or g.23344.CDS.3117 or g.23344.CDS.858 or g.23344.CDS.1835 or g.23344.CDS.1483 or g.23344.CDS.1946

15. fatty-acid--CoA ligase (ISO14), EC 6.2.1.3
   CoA + ATP + Fatty acid (Iso-C14:0) <-> AMP + Diphosphate + fa1coa,Iso-C14:0 CoA Isotetradecanoyl-CoA  (cytosol)
   Genes: g.23344.CDS.3117 or g.23344.CDS.2292 or g.23344.CDS.1970 or g.23344.CDS.1946 or g.23344.CDS.1835 or g.23344.CDS.1483 or g.23344.CDS.858

16. fatty-acid--CoA ligase (ISO15), EC 6.2.1.3
   CoA + ATP + Fatty acid (Iso-C15:0) <-> AMP + Diphosphate + fa3coa,Iso-C15:0 CoA Isopentadecanoyl-CoA  (cytosol)
   Genes: g.23344.CDS.1946 or g.23344.CDS.1835 or g.23344.CDS.1483 or g.23344.CDS.858 or g.23344.CDS.3117 or g.23344.CDS.1970 or g.23344.CDS.2292

17. fatty-acid--CoA ligase (ISO16), EC 6.2.1.3
   CoA + ATP + Fatty acid (iso-C16:0) <-> AMP + Diphosphate + fa6coa,Iso-C16:0 CoA Isohexadecanoyl-CoA  (cytosol)
   Genes: g.23344.CDS.2292 or g.23344.CDS.1970 or g.23344.CDS.3117 or g.23344.CDS.1946 or g.23344.CDS.858 or g.23344.CDS.1483 or g.23344.CDS.1835

18. fatty-acid--CoA ligase (ISO17), EC 6.2.1.3
   CoA + ATP + Fatty acid (Iso-C17:0) <-> AMP + Diphosphate + fa11coa, Iso-C17:0 CoA Isoheptadecanoyl-CoA  (cytosol)
   Genes: g.23344.CDS.3117 or g.23344.CDS.2292 or g.23344.CDS.1970 or g.23344.CDS.1483 or g.23344.CDS.1835 or g.23344.CDS.858 or g.23344.CDS.1946

19. Malonyl-CoA-ACP transacylase, EC 2.3.1.85
   acyl carrier protein + Malonyl-CoA <-> CoA + Malonyl-[acyl-carrier protein]  (cytosol)
   Genes: g.23344.CDS.316

Subsystem: Fatty acid oxidation